One subsystem of Path2Models BMID000000142628, a genome-scale metabolic model of Helicobacter pylori 83: 15 reactions and 13 genes.
The model assigns no subsystems; reactions are grouped by the KEGG pathway of their KEGG reaction, so a group may be only a fragment of its pathway. Arrows are two-way because the pipeline did not curate directions.

1. 3-Phospho-D-glycerate:NAD+ 2-oxidoreductase, EC 1.1.1.95
   H(+) + NADH(2-) + 3-phospho-hydroxypyruvate <-> 3-phospho-D-glycerate + NAD(+)  (intracellular)
   Genes: HMPREF0462_1071
   KEGG R01513

2. 2-Phospho-D-glycerate 2,3-phosphomutase, EC 5.4.2.1, 5.4.2.4
   3-phospho-D-glycerate <-> 2-phospho-D-glycerate  (intracellular)
   Genes: HMPREF0462_1029
   KEGG R01518

3. L-Homoserine:NAD+ oxidoreductase, EC 1.1.1.3
   H(+) + NADH(2-) + L-aspartate 4-semialdehyde <-> L-homoserine zwitterion + NAD(+)  (intracellular)
   Genes: HMPREF0462_0584
   KEGG R01773

4. ATP:L-homoserine O-phosphotransferase, EC 2.7.1.39
   H(+) + O-phosphonato-L-homoserine(2-) + ADP <-> ATP + L-homoserine zwitterion  (intracellular)
   Genes: HMPREF0462_0456
   KEGG R01771

5. L-homoserine:NADP+ oxidoreductase, EC 1.1.1.3
   H(+) + L-aspartate 4-semialdehyde + NADPH <-> L-homoserine zwitterion + NADP(+)  (intracellular)
   Genes: HMPREF0462_0584
   KEGG R01775

6. L-Aspartate-4-semialdehyde:NADP+ oxidoreductase (phosphorylating), EC 1.2.1.11
   H(+) + 4-phosphonato-L-aspartic acid(2-) + NADPH <-> L-aspartate 4-semialdehyde + NADP(+) + phosphate  (intracellular)
   Genes: HMPREF0462_1201
   KEGG R02291

7. ATP:L-aspartate 4-phosphotransferase, EC 2.7.2.4
   ATP + L-aspartate(1-) <-> 4-phosphonato-L-aspartic acid(2-) + ADP  (intracellular)
   Genes: HMPREF0462_1243
   KEGG R00480

8. O-phospho-L-serine phosphohydrolase, EC 3.1.3.2, 3.1.3.26, 3.1.3.3, 3.1.3.8
   H2O + O-phospho-L-serine <-> L-serine + phosphate  (intracellular)
   Genes: HMPREF0462_0711
   KEGG R00582

9. 5,10-Methylenetetrahydrofolate:glycine hydroxymethyltransferase, EC 2.1.2.1
   (6R)-5,10-methylenetetrahydrofolate + H2O + glycine <-> L-serine + (6S)-5,6,7,8-tetrahydrofolate  (intracellular)
   Genes: HMPREF0462_0238
   KEGG R00945

10. L-serine ammonia-lyase, EC 4.2.1.13, 4.3.1.15, 4.3.1.17, 4.3.1.19
   NH4(+) + pyruvate <-> L-serine  (intracellular)
   Genes: HMPREF0462_0186
   KEGG R00220

11. CDP-diacylglycerol:L-serine 3-phosphatidyltransferase, EC 2.7.8.8
   H(+) + CMP + 3-sn-phosphatidyl-L-serine <-> a CDP-diacylglycerol + L-serine  (intracellular)
   Genes: HMPREF0462_0435
   KEGG R01800

12. L-serine hydro-lyase [adding 1-C-(indol-3-yl)glycerol 3-phosphate; L-tryptophan and glyceraldehyde-3-phosphate-forming], EC 4.2.1.20
   H2O + D-glyceraldehyde 3-phosphate + L-tryptophan zwitterion <-> L-serine + (1S,2R)-1-C-(indol-3-yl)glycerol 3-phosphate(2-)  (intracellular)
   Genes: HMPREF0462_1293 or HMPREF0462_1294
   KEGG R02722

13. L-Serine:glyoxylate aminotransferase, EC 2.6.1.45
   L-serine + glyoxylate <-> glycine + 3-hydroxypyruvate  (intracellular)
   Genes: HMPREF0462_0238
   KEGG R00588

14. S-aminomethyldihydrolipoylprotein:(6S)-tetrahydrofolate aminomethyltransferase (ammonia-forming), EC 2.1.2.10
   NH4(+) + dihydrolipoylprotein + (6R)-5,10-methylenetetrahydrofolate <-> (6S)-5,6,7,8-tetrahydrofolate + S(8)-aminomethyldihydrolipoylprotein  (intracellular)
   Genes: HMPREF0462_0238
   KEGG R04125

15. O-phospho-L-homoserine phosphate-lyase (adding water;L-threonine-forming), EC 4.2.3.1, 4.2.99.2
   O-phosphonato-L-homoserine(2-) + H2O <-> L-threonine zwitterion + phosphate  (intracellular)
   Genes: HMPREF0462_0152
   KEGG R01466

Genes: HMPREF0462_1029, HMPREF0462_1071, HMPREF0462_1243, HMPREF0462_0711, HMPREF0462_0238, HMPREF0462_0152, HMPREF0462_1201, HMPREF0462_0186, HMPREF0462_0456, HMPREF0462_0584, HMPREF0462_0435, HMPREF0462_1293, HMPREF0462_1294

Subsystem: Glycine, serine and threonine metabolism